Alanine, aspartate and glutamate metabolism in Clostridium sp. CAG:710
Subsystem of 1262833.0 (lanl/friendlyNets), a genome-scale metabolic model of Clostridium sp. CAG:710. It holds 6 reactions and 2 genes.
The model file names no subsystems; reactions are grouped by the subsystem or pathway that their identifiers have in BiGG, VMH, KEGG or MetaCyc, so a group may be only a fragment of its pathway.

reaction | equation | compartment | EC | gene rule | PMID
L-alanine:oxaloacetate aminotransferase | Oxaloacetate + L-Alanine => Pyruvate + L-Aspartate | cytosol | 2.6.1.12 | - | -
L-Aspartate:ammonia ligase (AMP-forming) | ATP + NH3 + L-Aspartate => L-Asparagine + PPi + AMP + 2 H+ | cytosol | 6.3.1.1, 6.3.5.4 | CCZ59612.1 | -
L-Glutamate:NADP+ oxidoreductase (deaminating) | H2O + NADP + L-Glutamate <=> 2-Oxoglutarate + NADPH + NH3 + H+ | cytosol | 1.4.1.3, 1.4.1.4 | CCZ59234.1 | -
L-Glutamate:NADP+ oxidoreductase (transaminating) | NADP + 2 L-Glutamate <=> NADPH + 2-Oxoglutarate + L-Glutamine + H+ | cytosol | 1.4.1.13 | CCZ59234.1 | -
L-glutamine:D-fructose-6-phosphate isomerase (deaminating) | L-Glutamine + 6-O-phosphonato-beta-D-fructofuranose => L-Glutamate + D-Glucosamine phosphate | cytosol | 2.6.1.16 | - | -
L-Aspartate:2-oxoglutarate aminotransferase | L-Glutamate + Oxaloacetate => 2-Oxoglutarate + L-Aspartate | cytosol | 2.6.1.1 | - | -

Genes: CCZ59612.1, CCZ59234.1